EhellemATCC50504 (maureencarey/paradigm): Fructose and mannose metabolism
Organism: an organism or community that the file does not name
3 reactions and 2 genes.
The model file names no subsystems; reactions are grouped by the subsystem or pathway that their identifiers have in BiGG, VMH, KEGG or MetaCyc, so a group may be only a fragment of its pathway.

- GTP + H+ + D-Mannose 1-phosphate => GDP-D-mannose + Diphosphate in the cytosol. Mannose 1 phosphate guanylyltransferase (EC 2.7.7.13), encoded by EHEL_110570-t26_1-p1.
- D-Glucose + H+ + NADPH => NADP+ + D-Sorbitol in the cytosol. D sorbitol reductase (EC 1.1.1.21), encoded by EHEL_010850-t26_1-p1.
- D-Fructose 1-phosphate => Dihydroxyacetone phosphate + D-Glyceraldehyde in the cytosol. D Fructose 1 phosphate D glyceraldehyde 3 phosphate lyase (EC 4.1.2.13), no gene assigned.

Genes: EHEL_110570-t26_1-p1, EHEL_010850-t26_1-p1